One subsystem of Path2Models BMID000000142072, a genome-scale metabolic model of Streptococcus gallolyticus (strain ATCC 43143 / F-1867): 6 reactions and 5 genes.
The model assigns no subsystems; reactions are grouped by the KEGG pathway of their KEGG reaction, so a group may be only a fragment of its pathway. Arrows are two-way because the pipeline did not curate directions.

1. R04951, EC 3.4.11.1, 3.4.11.2, 3.4.11.23, 3.4.13.-
   H2O + R-S-Cysteinylglycine <-> S-alkyl-L-cysteine + glycine  (intracellular)
   Genes: SGGB_1134
   KEGG R04951

2. L-cysteinylglycine dipeptidase, EC 3.4.11.1, 3.4.11.2, 3.4.11.23, 3.4.13.-, 3.4.13.18, 3.4.13.3
   H2O + L-cysteinylglycine <-> glycine + L-cysteine zwitterion  (intracellular)
   Genes: SGGB_1134
   KEGG R00899

3. L-glutamate:L-cysteine gamma-ligase (ADP-forming), EC 6.3.2.2
   H(+) + L-gamma-glutamyl-L-cysteinate(1-) + ADP + phosphate <-> ATP + L-cysteine zwitterion + L-glutamate  (intracellular)
   Genes: SGGB_2118
   KEGG R00894

4. Isocitrate:NADP+ oxidoreductase (decarboxylating), EC 1.1.1.42
   CO(2) + 2-oxoglutarate + NADPH <-> NADP(+) + isocitrate(3-)  (intracellular)
   Genes: SGGB_0690
   KEGG R00267

5. glutathione:NADP+ oxidoreductase, EC 1.6.4.2, 1.8.1.7
   H(+) + glutathione disulfide(2-) + NADPH <-> NADP(+) + 2 glutathione  (intracellular)
   Genes: SGGB_1144
   KEGG R00115

6. glutathione:hydrogen-peroxide oxidoreductase, EC 1.11.1.9
   hydrogen peroxide + 2 glutathione <-> glutathione disulfide(2-) + 2 H2O  (intracellular)
   Genes: SGGB_1512
   KEGG R00274

Subsystem: Glutathione metabolism